Biosynthesis of cofactors - Pseudoalteromonas carrageenovora (part 2 of 2)
KEGG pathway pcar01240
Organism: Pseudoalteromonas carrageenovora (Prokaryotes > Bacteria > other Gammaproteobacteria > Pseudoalteromonas)
Projected from a reference pathway through KEGG orthologs, so not all of it need apply to this organism.

## Adenine ribonucleotide biosynthesis, IMP => ADP,ATP (module M00049, complete in this genome)
1. IMP => N6-(1,2-Dicarboxyethyl)-AMP. GTP + IMP + L-Aspartate <=> GDP + Orthophosphate + N6-(1,2-Dicarboxyethyl)-AMP (R01135, EC 6.3.4.4). Catalysed by adenylosuccinate synthase: PC2016_2898.
2. N6-(1,2-Dicarboxyethyl)-AMP => AMP. N6-(1,2-Dicarboxyethyl)-AMP <=> Fumarate + AMP (R01083, EC 4.3.2.2). Catalysed by adenylosuccinate lyase: PC2016_1764.
3. AMP => ADP. ATP + AMP <=> 2 ADP (R00127, EC 2.7.4.3). Catalysed by adenylate kinase: PC2016_1224.
4. ADP => ATP. ATP + NDP <=> ADP + Nucleoside triphosphate (R00331, EC 2.7.4.6). Catalysed by nucleoside-diphosphate kinase: PC2016_3705.

## Lipoic acid biosynthesis, plants and bacteria, octanoyl-ACP => dihydrolipoyl-E2/H (module M00881, complete in this genome)
1. Octanoyl-[acp] => [Lipoyl-carrier protein E2]-N6-octanoyl-L-lysine. Octanoyl-[acp] + Lipoyl-carrier protein E2 <=> [Lipoyl-carrier protein E2]-N6-octanoyl-L-lysine + Acyl-carrier protein (R12427, EC 2.3.1.181). Catalysed by lipoyl(octanoyl) transferase: PC2016_1039.
2. [Lipoyl-carrier protein E2]-N6-octanoyl-L-lysine => Enzyme N6-(dihydrolipoyl)lysine. [Lipoyl-carrier protein E2]-N6-octanoyl-L-lysine + [Fe-S] cluster scaffold protein carrying a [4Fe-4S]2+ cluster + 2 S-Adenosyl-L-methionine + 2 Reduced [2Fe-2S] ferredoxin + 8 H+ <=> Enzyme N6-(dihydrolipoyl)lysine + [Fe-S] cluster scaffold protein + 2 Hydrogen sulfide + 4 Fe2+ + 2 L-Methionine + 2 5'-Deoxyadenosine + 2 Oxidized [2Fe-2S] ferredoxin (R12423, EC 2.8.1.8). Catalysed by lipoyl synthase: PC2016_1038.
3. From the substrate of step 1: Octanoyl-[acp] => [Glycine cleavage system H]-N6-octanoyl-L-lysine. Octanoyl-[acp] + Glycine cleavage system H <=> [Glycine cleavage system H]-N6-octanoyl-L-lysine + Acyl-carrier protein (R12428, EC 2.3.1.181). Catalysed by lipoyl(octanoyl) transferase: PC2016_1039.
4. [Glycine cleavage system H]-N6-octanoyl-L-lysine => Dihydrolipoylprotein. [Glycine cleavage system H]-N6-octanoyl-L-lysine + [Fe-S] cluster scaffold protein carrying a [4Fe-4S]2+ cluster + 2 S-Adenosyl-L-methionine + 2 Reduced [2Fe-2S] ferredoxin + 8 H+ <=> Dihydrolipoylprotein + [Fe-S] cluster scaffold protein + 2 Hydrogen sulfide + 4 Fe2+ + 2 L-Methionine + 2 5'-Deoxyadenosine + 2 Oxidized [2Fe-2S] ferredoxin (R12424, EC 2.8.1.8). Catalysed by lipoyl synthase: PC2016_1038.

## Glutathione biosynthesis, glutamate => glutathione (module M00118, complete in this genome)
1. L-Glutamate => gamma-L-Glutamyl-L-cysteine. ATP + L-Glutamate + L-Cysteine <=> ADP + Orthophosphate + gamma-L-Glutamyl-L-cysteine (R00894, EC 6.3.2.2). Catalysed by glutamate---cysteine ligase: PC2016_2293.
2. gamma-L-Glutamyl-L-cysteine => Glutathione. ATP + gamma-L-Glutamyl-L-cysteine + Glycine <=> ADP + Orthophosphate + Glutathione (R00497, EC 6.3.2.3). Catalysed by glutathione synthase: PC2016_2721.

## Pimeloyl-ACP biosynthesis, BioC-BioH pathway, malonyl-ACP => pimeloyl-ACP (module M00572, partly present)
1. Malonyl-[acyl-carrier protein] => Malonyl-[acp] methyl ester. S-Adenosyl-L-methionine + Malonyl-[acyl-carrier protein] <=> S-Adenosyl-L-homocysteine + Malonyl-[acp] methyl ester (R09543, EC 2.1.1.197). Catalysed by malonyl-CoA O-methyltransferase: PC2016_1678.
2. Malonyl-[acp] methyl ester => 3-Ketoglutaryl-[acp] methyl ester. Malonyl-[acp] methyl ester + Malonyl-[acyl-carrier protein] <=> 3-Ketoglutaryl-[acp] methyl ester + CO2 + Acyl-carrier protein (R10115, EC 2.3.1.179, 2.3.1.41). Catalysed by 3-oxoacyl-[acyl-carrier-protein] synthase I: PC2016_2265; 3-oxoacyl-[acyl-carrier-protein] synthase II: PC2016_1883.
3. 3-Ketoglutaryl-[acp] methyl ester => 3-Hydroxyglutaryl-[acp] methyl ester. 3-Ketoglutaryl-[acp] methyl ester + NADPH + H+ <=> 3-Hydroxyglutaryl-[acp] methyl ester + NADP+ (R10116, EC 1.1.1.100). Catalysed by 3-oxoacyl-[acyl-carrier protein] reductase: PC2016_1527, PC2016_1885.
4. 3-Hydroxyglutaryl-[acp] methyl ester => Enoylglutaryl-[acp] methyl ester. 3-Hydroxyglutaryl-[acp] methyl ester <=> Enoylglutaryl-[acp] methyl ester + H2O (R10117, EC 4.2.1.59). Catalysed by 3-hydroxyacyl-[acyl-carrier-protein] dehydratase: PC2016_2145.
5. Enoylglutaryl-[acp] methyl ester => Glutaryl-[acp] methyl ester. Reaction R10118. No gene is listed for this step.
6. Glutaryl-[acp] methyl ester => 3-Ketopimeloyl-[acp] methyl ester. Glutaryl-[acp] methyl ester + Malonyl-[acyl-carrier protein] <=> 3-Ketopimeloyl-[acp] methyl ester + CO2 + Acyl-carrier protein (R10119, EC 2.3.1.179, 2.3.1.41). Catalysed by 3-oxoacyl-[acyl-carrier-protein] synthase I: PC2016_2265; 3-oxoacyl-[acyl-carrier-protein] synthase II: PC2016_1883.
7. 3-Ketopimeloyl-[acp] methyl ester => 3-Hydroxypimeloyl-[acp] methyl ester. 3-Ketopimeloyl-[acp] methyl ester + NADPH + H+ <=> 3-Hydroxypimeloyl-[acp] methyl ester + NADP+ (R10120, EC 1.1.1.100). Catalysed by 3-oxoacyl-[acyl-carrier protein] reductase: PC2016_1527, PC2016_1885.
8. 3-Hydroxypimeloyl-[acp] methyl ester => Enoylpimeloyl-[acp] methyl ester. 3-Hydroxypimeloyl-[acp] methyl ester <=> Enoylpimeloyl-[acp] methyl ester + H2O (R10121, EC 4.2.1.59). Catalysed by 3-hydroxyacyl-[acyl-carrier-protein] dehydratase: PC2016_2145.
9. Enoylpimeloyl-[acp] methyl ester => Pimeloyl-[acyl-carrier protein] methyl ester. Reaction R10122. No gene is listed for this step.
10. Pimeloyl-[acyl-carrier protein] methyl ester => Pimeloyl-[acyl-carrier protein]. Pimeloyl-[acyl-carrier protein] methyl ester + H2O <=> Pimeloyl-[acyl-carrier protein] + Methanol (R09725, EC 3.1.1.85). Catalysed by pimeloyl-[acyl-carrier protein] methyl ester esterase: PC2016_0180.

## Thiamine biosynthesis, prokaryotes, AIR (+ DXP/glycine) => TMP/TPP (module M00895, partly present)
1. Sulfur-carrier protein => Adenylyl-[sulfur-carrier protein]. Reaction R07459. No gene is listed for this step.
2. Adenylyl-[sulfur-carrier protein] => Thiocarboxy-[sulfur-carrier protein]. [Enzyme]-S-sulfanylcysteine + Adenylyl-[sulfur-carrier protein] + Reduced acceptor <=> AMP + Thiocarboxy-[sulfur-carrier protein] + [Enzyme]-cysteine + Acceptor (R07461, EC 2.8.1.4). Catalysed by tRNA uracil 4-sulfurtransferase: PC2016_2461.
3. New starting compound: Glycine => Iminoglycine. Glycine + Oxygen <=> Iminoglycine + Hydrogen peroxide (R07463, EC 1.4.3.19). Catalysed by glycine oxidase: PC2016_0501.
4. 1-Deoxy-D-xylulose 5-phosphate + Iminoglycine + Thiocarboxy-[sulfur-carrier protein] => 2-[(2R,5Z)-2-Carboxy-4-methylthiazol-5(2H)-ylidene]ethyl phosphate. 1-Deoxy-D-xylulose 5-phosphate + Iminoglycine + Thiocarboxy-[sulfur-carrier protein] <=> 2-[(2R,5Z)-2-Carboxy-4-methylthiazol-5(2H)-ylidene]ethyl phosphate + Sulfur-carrier protein + 2 H2O (R10247, EC 2.8.1.10). Catalysed by thiazole synthase: PC2016_0503.
5. 2-[(2R,5Z)-2-Carboxy-4-methylthiazol-5(2H)-ylidene]ethyl phosphate => 2-(2-Carboxy-4-methylthiazol-5-yl)ethyl phosphate. Reaction R09977. No gene is listed for this step.
6. New starting compound: Aminoimidazole ribotide => 4-Amino-2-methyl-5-(phosphooxymethyl)pyrimidine. Aminoimidazole ribotide + S-Adenosyl-L-methionine <=> 4-Amino-2-methyl-5-(phosphooxymethyl)pyrimidine + 5'-Deoxyadenosine + L-Methionine + Formate + CO (R03472, EC 4.1.99.17). Catalysed by phosphomethylpyrimidine synthase: PC2016_0500.
7. 4-Amino-2-methyl-5-(phosphooxymethyl)pyrimidine => 4-Amino-5-hydroxymethyl-2-methylpyrimidine diphosphate. ATP + 4-Amino-2-methyl-5-(phosphooxymethyl)pyrimidine <=> ADP + 4-Amino-5-hydroxymethyl-2-methylpyrimidine diphosphate (R04509, EC 2.7.4.7). Catalysed by hydroxymethylpyrimidine kinase / phosphomethylpyrimidine kinase / thiamine-phosphate diphosphorylase: PC2016_0504.
8. 4-Amino-5-hydroxymethyl-2-methylpyrimidine diphosphate + 2-(2-Carboxy-4-methylthiazol-5-yl)ethyl phosphate => Thiamin monophosphate. 4-Amino-5-hydroxymethyl-2-methylpyrimidine diphosphate + 2-(2-Carboxy-4-methylthiazol-5-yl)ethyl phosphate <=> Thiamin monophosphate + Diphosphate + CO2 (R10712, EC 2.5.1.3). Catalysed by hydroxymethylpyrimidine kinase / phosphomethylpyrimidine kinase / thiamine-phosphate diphosphorylase: PC2016_0504.
9. Thiamin monophosphate => Thiamin diphosphate. ATP + Thiamin monophosphate <=> ADP + Thiamin diphosphate (R00617, EC 2.7.4.16). Catalysed by thiamine-monophosphate kinase: PC2016_2535.

## De novo pyrimidine biosynthesis, glutamine (+ PRPP) => UMP (module M00051, partly present)
1. L-Glutamine => Carbamoyl phosphate. 2 ATP + L-Glutamine + HCO3- + H2O <=> 2 ADP + Orthophosphate + L-Glutamate + Carbamoyl phosphate (R00575, EC 6.3.5.5). Catalysed by carbamoyl-phosphate synthase large subunit: PC2016_1249; carbamoyl-phosphate synthase small subunit: PC2016_1248.
2. Carbamoyl phosphate => N-Carbamoyl-L-aspartate. Carbamoyl phosphate + L-Aspartate <=> Orthophosphate + N-Carbamoyl-L-aspartate (R01397, EC 2.1.3.2). Catalysed by aspartate carbamoyltransferase catalytic subunit: PC2016_0846.
3. N-Carbamoyl-L-aspartate => (S)-Dihydroorotate. (S)-Dihydroorotate + H2O <=> N-Carbamoyl-L-aspartate (R01993, EC 3.5.2.3). Catalysed by dihydroorotase: PC2016_1202.
4. (S)-Dihydroorotate => Orotate. (S)-Dihydroorotate + Quinone <=> Orotate + Hydroquinone (R01868, EC 1.3.5.2). Catalysed by dihydroorotate dehydrogenase: PC2016_1741.
5. Orotate + 5-Phospho-alpha-D-ribose 1-diphosphate => Orotidine 5'-phosphate. Orotidine 5'-phosphate + Diphosphate <=> Orotate + 5-Phospho-alpha-D-ribose 1-diphosphate (R01870, EC 2.4.2.10). Catalysed by orotate phosphoribosyltransferase: PC2016_0274.
6. Orotidine 5'-phosphate => UMP. Orotidine 5'-phosphate <=> UMP + CO2 (R00965, EC 4.1.1.23). Catalysed by orotidine-5'-phosphate decarboxylase: PC2016_1494.

## Pantothenate biosynthesis, valine/L-aspartate => pantothenate (module M00119, partly present)
1. L-Valine <=> 3-Methyl-2-oxobutanoic acid. L-Valine + 2-Oxoglutarate <=> 3-Methyl-2-oxobutanoic acid + L-Glutamate (R01214, EC 2.6.1.42). Catalysed by branched-chain amino acid aminotransferase: PC2016_1314.
2. 3-Methyl-2-oxobutanoic acid => 2-Dehydropantoate. 5,10-Methylenetetrahydrofolate + 3-Methyl-2-oxobutanoic acid + H2O <=> Tetrahydrofolate + 2-Dehydropantoate (R01226, EC 2.1.2.11). Catalysed by 3-methyl-2-oxobutanoate hydroxymethyltransferase: PC2016_0721.
3. 2-Dehydropantoate => (R)-Pantoate. (R)-Pantoate + NADP+ <=> 2-Dehydropantoate + NADPH + H+ (R02472, EC 1.1.1.169). Catalysed by 2-dehydropantoate 2-reductase: PC2016_2460.
4. New starting compound: L-Aspartate => beta-Alanine. Reaction R00489. No gene is listed for this step.
5. (R)-Pantoate + beta-Alanine => Pantothenate. ATP + (R)-Pantoate + beta-Alanine <=> AMP + Diphosphate + Pantothenate (R02473, EC 6.3.2.1). Catalysed by pantoate--beta-alanine ligase: PC2016_0720.

## C1-unit interconversion, prokaryotes (module M00140, partly present)
1. Tetrahydrofolate => 5,10-Methylenetetrahydrofolate. 5,10-Methylenetetrahydrofolate + Glycine + H2O <=> Tetrahydrofolate + L-Serine (R00945, EC 2.1.2.1). Catalysed by glycine hydroxymethyltransferase: PC2016_2542.
2. 5,10-Methylenetetrahydrofolate <=> 5,10-Methenyltetrahydrofolate. 5,10-Methylenetetrahydrofolate + NADP+ <=> 5,10-Methenyltetrahydrofolate + NADPH (R01220, EC 1.5.1.5). Catalysed by methylenetetrahydrofolate dehydrogenase (NADP+) / methenyltetrahydrofolate cyclohydrolase: PC2016_2188.
3. 5,10-Methenyltetrahydrofolate <=> 10-Formyltetrahydrofolate. 5,10-Methenyltetrahydrofolate + H2O <=> 10-Formyltetrahydrofolate + H+ (R01655, EC 3.5.4.9). Catalysed by methylenetetrahydrofolate dehydrogenase (NADP+) / methenyltetrahydrofolate cyclohydrolase: PC2016_2188.
4. 10-Formyltetrahydrofolate => Tetrahydrofolate. Reaction R00943. No gene is listed for this step.

## Further reactions
  1,4-Dihydroxy-2-naphthoyl-CoA => 1,4-Dihydroxy-2-naphthoate. 1,4-Dihydroxy-2-naphthoyl-CoA + H2O <=> 1,4-Dihydroxy-2-naphthoate + CoA (R07262, EC 3.1.2.28). Catalysed by 1,4-dihydroxy-2-naphthoyl-CoA hydrolase: PC2016_0151.
  Demethylmenaquinol => Menaquinol. Demethylmenaquinol + S-Adenosyl-L-methionine <=> Menaquinol + S-Adenosyl-L-homocysteine (R09736, EC 2.1.1.163). Catalysed by demethylmenaquinone methyltransferase / 2-methoxy-6-polyprenyl-1,4-benzoquinol methylase: PC2016_0094.
  Cob(II)yrinate a,c diamide => Adenosyl cobyrinate a,c diamide. 2 ATP + 2 Cob(II)yrinate a,c diamide + [Reduced NADPH---hemoprotein reductase] <=> 2 Triphosphate + 2 Adenosyl cobyrinate a,c diamide + [Oxidized NADPH---hemoprotein reductase] (R12184, EC 2.5.1.17). Catalysed by cob(I)alamin adenosyltransferase: PC2016_2686.
  Adenosyl cobyrinate a,c diamide => Adenosyl cobyrinate hexaamide. Adenosyl cobyrinate a,c diamide + 4 L-Glutamine + 4 ATP + 4 H2O <=> Adenosyl cobyrinate hexaamide + 4 L-Glutamate + 4 Orthophosphate + 4 ADP (R05225, EC 6.3.5.10). Catalysed by adenosylcobyric acid synthase: PC2016_2687.
  Adenosyl cobyrinate hexaamide => Adenosyl cobinamide. ATP + Adenosyl cobyrinate hexaamide + (R)-1-Aminopropan-2-ol <=> ADP + Orthophosphate + Adenosyl cobinamide (R07302, EC 6.3.1.10). Catalysed by adenosylcobinamide-phosphate synthase: PC2016_2632.
  Adenosyl cobyrinate hexaamide => Adenosyl cobinamide phosphate. Adenosyl cobyrinate hexaamide + D-1-Aminopropan-2-ol O-phosphate + ATP <=> Adenosyl cobinamide phosphate + ADP + Orthophosphate (R06529, EC 6.3.1.10). Catalysed by adenosylcobinamide-phosphate synthase: PC2016_2632.
  Coproporphyrin III => Fe-coproporphyrin III. Fe-coproporphyrin III + 2 H+ <=> Coproporphyrin III + Fe2+ (R11329, EC 4.99.1.9). Catalysed by protoporphyrin/coproporphyrin ferrochelatase: PC2016_3765.
  3-Hydroxy-L-kynurenine => 3-Hydroxyanthranilate. 3-Hydroxy-L-kynurenine + H2O <=> 3-Hydroxyanthranilate + L-Alanine (R02668, EC 3.7.1.3). Catalysed by kynureninase: PC2016_0052.
  D-Glucose 1-phosphate => UDP-glucose. UTP + D-Glucose 1-phosphate <=> Diphosphate + UDP-glucose (R00289, EC 2.7.7.9). Catalysed by UTP--glucose-1-phosphate uridylyltransferase: PC2016_0459, PC2016_1875, PC2016_2406.
  UDP-glucose => UDP-glucuronate. UDP-glucose + H2O + 2 NAD+ <=> UDP-glucuronate + 2 NADH + 2 H+ (R00286, EC 1.1.1.22). Catalysed by UDPglucose 6-dehydrogenase: PC2016_0460.
  Thiamin monophosphate => Thiamine. Thiamin monophosphate + H2O <=> Thiamine + Orthophosphate (R02135, EC 3.1.3.1). Catalysed by alkaline phosphatase: PC2016_3132, PC2016_3133, PC2016_3240.
  8-Amino-7-(carboxyamino)nonanoate => Dethiobiotin. 8-Amino-7-(carboxyamino)nonanoate + ATP <=> Dethiobiotin + ADP + Orthophosphate (R12934, EC 6.3.3.3). Catalysed by dethiobiotin synthetase: PC2016_1677.
  Chorismate => 4-Amino-4-deoxychorismate. Chorismate + L-Glutamine <=> 4-Amino-4-deoxychorismate + L-Glutamate (R01716, EC 2.6.1.85). Catalysed by para-aminobenzoate synthetase component I: PC2016_1191.
  4-Amino-4-deoxychorismate => 4-Aminobenzoate. 4-Amino-4-deoxychorismate <=> 4-Aminobenzoate + Pyruvate (R05553, EC 4.1.3.38). Catalysed by 4-amino-4-deoxychorismate lyase: PC2016_1882.
  Phylloquinone => Phylloquinol. Phylloquinone + NADH + H+ <=> Phylloquinol + NAD+ (R03816, EC 1.6.5.2). Catalysed by NAD(P)H dehydrogenase (quinone): PC2016_1156.
  Heme => Heme O. Heme + H2O + trans,trans-Farnesyl diphosphate <=> Heme O + Diphosphate (R07411, EC 2.5.1.141). Catalysed by heme o synthase: PC2016_0161, PC2016_0872.
  Heme O => Heme A. Heme O + H2O + 2 Acceptor <=> Heme A + 2 Reduced acceptor (R07412, EC 1.17.99.9). Catalysed by heme a synthase: PC2016_0160.
  GTP => 7,8-Dihydroneopterin 3'-triphosphate. GTP + H2O <=> 7,8-Dihydroneopterin 3'-triphosphate + Formate (R00424, EC 3.5.4.16). Catalysed by GTP cyclohydrolase IA: PC2016_3094; GTP cyclohydrolase IB: PC2016_2629.
  4-Methyl-5-(2-phosphooxyethyl)thiazole + 4-Amino-5-hydroxymethyl-2-methylpyrimidine diphosphate => Thiamin monophosphate. 4-Amino-5-hydroxymethyl-2-methylpyrimidine diphosphate + 4-Methyl-5-(2-phosphooxyethyl)thiazole <=> Diphosphate + Thiamin monophosphate (R03223, EC 2.5.1.3). Catalysed by hydroxymethylpyrimidine kinase / phosphomethylpyrimidine kinase / thiamine-phosphate diphosphorylase: PC2016_0504.
  Menaquinone => Menaquinol. Menaquinone + H+ + NADH <=> Menaquinol + NAD+ (R02964, EC 1.6.5.2). Catalysed by NAD(P)H dehydrogenase (quinone): PC2016_1156.
  NAD+ => NADP+. ATP + NAD+ <=> ADP + NADP+ (R00104, EC 2.7.1.23). Catalysed by NAD+ kinase: PC2016_1239.
  Dihydrofolate <=> Folate. Dihydrofolate + NAD+ <=> Folate + NADH + H+ (R02235, EC 1.5.1.3). Catalysed by dihydrofolate reductase: PC2016_2773.
  Folate => Tetrahydrofolate. Tetrahydrofolate + 2 NAD+ <=> Folate + 2 NADH + 2 H+ (R00937, EC 1.5.1.3). Catalysed by dihydrofolate reductase: PC2016_2773.
  Tetrahydrofolate <=> THF-L-glutamate. ATP + Tetrahydrofolate + L-Glutamate <=> ADP + Orthophosphate + THF-L-glutamate (R00942, EC 6.3.2.17). Catalysed by dihydrofolate synthase / folylpolyglutamate synthase: PC2016_2198.
  Folate => Tetrahydrofolate. Tetrahydrofolate + 2 NADP+ <=> Folate + 2 NADPH + 2 H+ (R00940, EC 1.5.1.3). Catalysed by dihydrofolate reductase: PC2016_2773.
  Dihydrofolate <=> Folate. Dihydrofolate + NADP+ <=> Folate + NADPH + H+ (R02236, EC 1.5.1.3). Catalysed by dihydrofolate reductase: PC2016_2773.
  UDP-glucuronate <=> UDP-D-galacturonate (R01385, EC 5.1.3.6). Catalysed by UDP-glucuronate 4-epimerase: PC2016_0433.
  4-Amino-5-hydroxymethyl-2-methylpyrimidine => 4-Amino-2-methyl-5-(phosphooxymethyl)pyrimidine. ATP + 4-Amino-5-hydroxymethyl-2-methylpyrimidine <=> ADP + 4-Amino-2-methyl-5-(phosphooxymethyl)pyrimidine (R03471, EC 2.7.1.49). Catalysed by hydroxymethylpyrimidine kinase / phosphomethylpyrimidine kinase / thiamine-phosphate diphosphorylase: PC2016_0504.
  Enzyme N6-(dihydrolipoyl)lysine <=> Enzyme N6-(lipoyl)lysine. Enzyme N6-(dihydrolipoyl)lysine + NAD+ <=> Enzyme N6-(lipoyl)lysine + NADH + H+ (R07618, EC 1.8.1.4). Catalysed by dihydrolipoyl dehydrogenase: PC2016_2392, PC2016_2785.
  L-Methionine => S-Adenosyl-L-methionine. Orthophosphate + Diphosphate + S-Adenosyl-L-methionine <=> ATP + L-Methionine + H2O (R00177, EC 2.5.1.6). Catalysed by S-adenosylmethionine synthetase: PC2016_0786.
  Cob(I)alamin => Cobamide coenzyme. ATP + Cob(I)alamin <=> Triphosphate + Cobamide coenzyme (R01492, EC 2.5.1.17). Catalysed by cob(I)alamin adenosyltransferase: PC2016_2686.
  3-(4-Hydroxyphenyl)pyruvate => Homogentisate. 3-(4-Hydroxyphenyl)pyruvate + Oxygen <=> Homogentisate + CO2 (R02521, EC 1.13.11.27). Catalysed by 4-hydroxyphenylpyruvate dioxygenase: PC2016_0953.
  L-Cysteine => [Enzyme]-S-sulfanylcysteine. [Enzyme]-cysteine + L-Cysteine <=> [Enzyme]-S-sulfanylcysteine + L-Alanine (R07460, EC 2.8.1.7). Catalysed by cysteine desulfurase: PC2016_0399, PC2016_1162.
  7,8-Dihydrobiopterin => Tetrahydrobiopterin. Tetrahydrobiopterin + NADP+ <=> 7,8-Dihydrobiopterin + NADPH + H+ (R11765, EC 1.5.1.3). Catalysed by dihydrofolate reductase: PC2016_2773.
  THF-polyglutamate <=> THF-polyglutamate. ATP + THF-polyglutamate(n) + L-Glutamate <=> ADP + Orthophosphate + THF-polyglutamate(n+1) (R04241, EC 6.3.2.17). Catalysed by dihydrofolate synthase / folylpolyglutamate synthase: PC2016_2198.

## Modules complete in this genome
  Riboflavin biosynthesis, plants and bacteria, GTP => riboflavin/FMN/FAD (M00125)
  Tetrahydrofolate biosynthesis, GTP => THF (M00126)
  Adenine ribonucleotide biosynthesis, IMP => ADP,ATP (M00049)
  Pyrimidine ribonucleotide biosynthesis, UMP => UDP/UTP,CDP/CTP (M00052)
  NAD biosynthesis, aspartate => quinolinate => NAD (M00115)
  Ubiquinone biosynthesis, prokaryotes, chorismate (+ polyprenyl-PP) => ubiquinol (M00117)
  Glutathione biosynthesis, glutamate => glutathione (M00118)
  Coenzyme A biosynthesis, pantothenate => CoA (M00120)
  Heme biosynthesis, plants and bacteria, glutamate => heme (M00121)
  Biotin biosynthesis, pimeloyl-ACP/CoA => biotin (M00123)
  Pyridoxal phosphate biosynthesis, erythrose-4P => pyridoxal-P (M00124)
  Siroheme biosynthesis, glutamyl-tRNA => siroheme (M00846)
  Lipoic acid biosynthesis, plants and bacteria, octanoyl-ACP => dihydrolipoyl-E2/H (M00881)
  Molybdenum cofactor biosynthesis, GTP => molybdenum cofactor (M00880)
